One subsystem of Nostoc-punctiforme (paromita98/RECONSTRUCTION-OF-GENOME-SCALE-METABOLIC-MODEL), a genome-scale metabolic model of Nostoc punctiforme: 20 reactions and 3 genes.

- Succinyl-CoA + L-Homoserine -> CoA + O-Succinyl-L-homoserine in the cytosol. Succinyl-CoA:L-homoserine O-succinyltransferase (EC 2.3.1.46), encoded by NC_010628_1_7941518_7940478.
- H+ + Succinate + Cystathionine <-> L-Cysteine + O-Succinyl-L-homoserine in the cytosol. O-Succinyl-L-homoserine succinate-lyase (adding cysteine) (EC 2.5.1.48), no gene assigned.
- H2O + L-Cysteine -> H+ + Pyruvate + NH3 + H2S in the cytosol. L-Cysteine hydrogen-sulfide-lyase (deaminating; pyruvate-forming) (EC 4.4.1.1, 4.2.1.15), encoded by NC_010628_1_7942964_7941672.
- H2O + L-Cystine <-> Pyruvate + NH3 + Thiocysteine in the cytosol. L-Cystine L-Cysteine-lyase (deaminating) (EC 4.4.1.1, 4.2.1.15), encoded by NC_010628_1_7942964_7941672.
- H2S + O-Succinyl-L-homoserine <-> Succinate + Homocysteine in the cytosol. O4-succinyl-L-homoserine:hydrogen sulfide S-(3-amino-3-carboxypropyl)transferase (EC 2.5.1.48), no gene assigned.
- Selenocysteine + O-Succinylhomoserine <-> H+ + Succinate + Selenocystathionine in the cytosol. O4-succinyl-L-homoserine:L-selenocysteine Se-(3-amino-3-carboxypropyl)transferase (EC 2.5.1.48), no gene assigned.
- L-Cysteine + O-Succinyl-L-homoserine <-> H+ + Succinate + (2R)-2-azaniumyl-4-{[(2R)-2-azaniumyl-2-carboxylatoethyl]sulfanyl}butanoate in the cytosol. O-Succinyl-L-homoserine succinate-lyase (adding cysteine) (EC 2.5.1.48), no gene assigned.
- H2O + (2R)-2-azaniumyl-4-{[(2R)-2-azaniumyl-2-carboxylatoethyl]sulfanyl}butanoate -> Pyruvate + NH3 + Homocysteine in the cytosol. L-cystathionine L-homocysteine-lyase (deaminating; pyruvate-forming) (EC 4.4.1.13, 4.4.1.6, 4.4.1.8), no gene assigned.
- Homocysteine + 5-Methyltetrahydrofolate -> L-Methionine + Tetrahydrofolate in the cytosol. 5-Methyltetrahydrofolate:L-homocysteine S-methyltransferase (EC 2.1.1.13), encoded by NC_010628_1_99053_102535.
- Homocysteine + 5-Methyltetrahydropteroyltri-L-glutamate -> L-Methionine + Tetrahydropteroyltri-L-glutamate in the cytosol. 5-Methyltetrahydropteroyltri-L-glutamate:L-homocysteine S-methyltransferase (EC 2.1.1.14), no gene assigned.
- 5-Methyltetrahydropteroyltri-L-glutamate + Selenohomocysteine <-> Tetrahydropteroyltri-L-glutamate + Selenomethionine in the cytosol. 5-methyltetrahydropteroyltri-L-glutamate:L-selenohomocysteine Se-methyltransferase (EC 2.1.1.13), encoded by NC_010628_1_99053_102535.
- H2O + Selenocystathionine -> Pyruvate + NH3 + Selenohomocysteine in the cytosol. Selenocystathionine L-homocysteine-lyase (deaminating) (EC 4.4.1.13, 4.4.1.6, 4.4.1.8), no gene assigned.
- Selenocysteine + O-Acetylhomoserine <-> H+ + Acetate + Selenocystathionine in the cytosol. O-Acetylhomoserine succinate-lyase (adding cysteine) (EC 2.5.1.48), no gene assigned.
- O-Acetyl-L-homoserine + L-Cysteine <-> H+ + Acetate + Cystathionine in the cytosol. O-Acetyl-L-homoserine succinate-lyase (adding cysteine) (EC 2.5.1.48), no gene assigned.
- H2O + Cystathionine -> Pyruvate + NH3 + Homocysteine in the cytosol. Cystathionine L-homocysteine-lyase (deaminating) (EC 4.4.1.13, 4.4.1.6, 4.4.1.8), no gene assigned.
- Selenocysteine + O-Phosphorylhomoserine <-> Phosphate + H+ + Selenocystathionine in the cytosol. O-phosphorylhomoserine:selenocysteine Se-(3-amino-3-carboxypropyl)transferase (EC 2.5.1.48), no gene assigned.
- MTTL + O-Succinyl-L-homoserine -> H+ + L-Methionine + Succinate in the cytosol. O-succinylhomoserine lyase (methanethiol) (EC 2.5.1.48), no gene assigned.
- H2O + H+ + S-Alkyl-L-cysteine -> Pyruvate + NH3 + Alkyl thiol in the cytosol. S-Alkyl-L-cysteine alkylthiol-lyase (deaminating) (EC 4.4.1.13, 4.4.1.6, 4.4.1.8), no gene assigned.
- H2O + H+ + S-Aryl-L-cysteine -> Pyruvate + NH3 + RSH in the cytosol. RS-CH2-CH(NH3+)COO- thiol-lyase (deaminating) (EC 4.4.1.13, 4.4.1.6, 4.4.1.8), no gene assigned.
- O-Phospho-L-homoserine + Selenocysteine -> Phosphate + Selenocystathionine in the cytosol. O-phosphorylhomoserine:selenocysteine Se-(3-amino-3-carboxypropyl)transferase (EC 2.5.1.48), no gene assigned.

Subsystem: L-methionine biosynthesis I